One subsystem of KBase model GCF_001700965.1, a genome-scale metabolic model of Stenotrophomonas nitritireducens: 12 reactions and 13 genes.
The model file names no subsystems; reactions are grouped by the subsystem or pathway that their identifiers have in BiGG, VMH, KEGG or MetaCyc, so a group may be only a fragment of its pathway.

1. (S)-malate:NAD+ oxidoreductase, EC 1.1.1.299, 1.1.1.37
   NAD + L-Malate ⇌ NADH + Oxaloacetate + H+  (cytosol)
   Genes: BCV67_RS14180

2. acetyl-CoA:oxaloacetate C-acetyltransferase (thioester-hydrolysing), EC 2.3.3.1, 2.3.3.16, 2.3.3.3
   H2O + Acetyl-CoA + Oxaloacetate → CoA + H+ + Citrate  (cytosol)
   Genes: BCV67_RS04180 and BCV67_RS05250

3. citrate hydro-lyase (cis-aconitate-forming), EC 4.2.1.3, 4.2.1.4
   Citrate ⇌ H2O + cis-Aconitate  (cytosol)
   Genes: BCV67_RS18105 or BCV67_RS18090

4. isocitrate hydro-lyase (cis-aconitate-forming), EC 4.2.1.3
   Isocitrate ⇌ H2O + cis-Aconitate  (cytosol)
   Genes: BCV67_RS18105 or BCV67_RS18090

5. Succinate:CoA ligase (ADP-forming), EC 6.2.1.5
   ATP + CoA + Succinate ⇌ ADP + Phosphate + Succinyl-CoA  (cytosol)
   Genes: BCV67_RS04880 and BCV67_RS04875

6. succinyl-CoA:enzyme N6-(dihydrolipoyl)lysine S-succinyltransferase, EC 2.3.1.61
   Succinyl-CoA + Dihydrolipoamide ⇌ CoA + S-Succinyldihydrolipoamide  (cytosol)
   Genes: BCV67_RS01515

7. 3-Carboxy-1-hydroxypropyl-ThPP:lipoamde, EC 1.2.4.2
   Lipoamide + 3-Carboxy-1-hydroxypropyl-ThPP ⇌ TPP + S-Succinyldihydrolipoamide  (cytosol)
   Genes: BCV67_RS01510

8. 2-Oxoglutarate:Thiamin diphosphate 2-oxidoreductase(decarboxylating, EC 1.2.4.2
   2-Oxoglutarate + TPP + H+ → CO2 + 3-Carboxy-1-hydroxypropyl-ThPP  (cytosol)
   Genes: BCV67_RS01510

9. Isocitrate:NAD+ oxidoreductase (decarboxylating), EC 1.1.1.286, 1.1.1.41
   NAD + Isocitrate → NADH + CO2 + 2-Oxoglutarate  (cytosol)
   Genes: BCV67_RS14415

10. (S)-malate hydro-lyase (fumarate-forming), EC 4.2.1.2
   L-Malate ⇌ H2O + Fumarate  (cytosol)
   Genes: BCV67_RS01010 or BCV67_RS01490

11. Isocitrate:NADP+ oxidoreductase (decarboxylating), EC 1.1.1.42
   NADP + Isocitrate ⇌ NADPH + H+ + Oxalosuccinate  (cytosol)
   Genes: BCV67_RS07730

12. oxalosuccinate carboxy-lyase (2-oxoglutarate-forming), EC 1.1.1.42, 4.1.1.-
   H+ + Oxalosuccinate → CO2 + 2-Oxoglutarate  (cytosol)
   Genes: BCV67_RS07730

Genes: BCV67_RS07730, BCV67_RS01510, BCV67_RS01515, BCV67_RS14180, BCV67_RS04880, BCV67_RS04875, BCV67_RS14415, BCV67_RS01010, BCV67_RS01490, BCV67_RS18105, BCV67_RS18090, BCV67_RS04180, BCV67_RS05250

Subsystem: Citrate cycle (TCA cycle)